One subsystem of Gut microbiome atlas model msp_0135, a genome-scale metabolic model of [Clostridium] clostridioforme 2 (metagenomic species pangenome msp_0135): 6 reactions.
The model file names no subsystems; reactions are grouped by the subsystem or pathway that their identifiers have in BiGG, VMH, KEGG or MetaCyc, so a group may be only a fragment of its pathway.

1. Selenomethionine methanethiol-lyase (deaminating), EC 4.4.1.11
   H2O + Selenomethionine ⇌ NH3 + 2-Oxobutyrate + Methaneselenol  (cytosol)

2. ATP:sulfate adenylyltransferase, EC 2.7.7.4
   ATP + Selenate ⇌ PPi + Adenylylselenate  (cytosol)

3. Selenocystathionine L-homocysteine-lyase (deaminating), EC 4.4.1.8
   H2O + Selenocystathionine → NH3 + Pyruvate + Selenohomocysteine  (cytosol)

4. Hydrogen selenide:NADP+ oxidoreductase, EC 1.8.1.-
   3 NADPH + 3 H+ + Selenite → 3 H2O + 3 NADP + Selenide  (cytosol)

5. ATP:selenide, water phosphotransferase, EC 2.7.9.3
   H2O + ATP + Selenide ⇌ Phosphate + AMP + 2 H+ + Selenophosphate  (cytosol)

6. selenocysteine synthase, EC 2.9.1.1
   2 H+ + Selenophosphate + L-Seryl-tRNA(Sec) ⇌ Phosphate + L-Selenocysteinyl-tRNA(Sec)  (cytosol)

Subsystem: Selenocompound metabolism